Methanothermobacter_A_sp_ (MetabioinfomicsLab/Sanguineti_2025_code): seed.pwy121
Organism: an organism or community that the file does not name
7 reactions and 2 genes.

- 2 Pyruvate + H+ => CO2 + ALCTT in the cytosol. pyruvate:pyruvate acetaldehydetransferase (decarboxylating) (EC 2.2.1.6, 4.1.3.18), encoded by mca_mca_bin_63425_contig_133388_1991_420 or mca_mca_bin_63425_contig_167499_1634_54.
- ALCTT + TPP <=> Pyruvate + 2-Hydroxyethyl-ThPP in the cytosol. 2-Acetolactate pyruvate-lyase (carboxylating) (EC 2.2.1.6, 4.1.3.18), encoded by mca_mca_bin_63425_contig_133388_1991_420 or mca_mca_bin_63425_contig_167499_1634_54.
- Pyruvate + H+ + TPP => CO2 + 2-Hydroxyethyl-ThPP in the cytosol. pyruvate:thiamin diphosphate acetaldehydetransferase (decarboxylating) (EC 2.2.1.6, 4.1.3.18), encoded by mca_mca_bin_63425_contig_133388_1991_420 or mca_mca_bin_63425_contig_167499_1634_54.
- 2-Hydroxyethyl-ThPP + 2-Oxobutyrate <=> TPP + 2-Aceto-2-hydroxybutanoate in the cytosol. (S)-2-Aceto-2-hydroxybutanoate pyruvate-lyase (carboxylating) (EC 2.2.1.6, 4.1.3.18), encoded by mca_mca_bin_63425_contig_133388_1991_420 or mca_mca_bin_63425_contig_167499_1634_54.
- TPP + (2S)-2-hydroxy-2-methyl-3-oxobutanoate <=> Pyruvate + 2-Hydroxyethyl-ThPP in the cytosol. (S)-2-Acetolactate pyruvate-lyase (carboxylating) (EC 2.2.1.6, 4.1.3.18), encoded by mca_mca_bin_63425_contig_133388_1991_420 or mca_mca_bin_63425_contig_167499_1634_54.
- Pyruvate + H+ + 2-Oxobutyrate => CO2 + 2-Aceto-2-hydroxybutanoate in the cytosol. pyruvate:2-oxobutanoate acetaldehydetransferase (decarboxylating) (EC 2.2.1.6, 4.1.3.18), encoded by mca_mca_bin_63425_contig_133388_1991_420 or mca_mca_bin_63425_contig_167499_1634_54.
- 2 Pyruvate + H+ => CO2 + (2S)-2-hydroxy-2-methyl-3-oxobutanoate in the cytosol. pyruvate:pyruvate acetaldehydetransferase (decarboxylating) (EC 2.2.1.6, 4.1.3.18), encoded by mca_mca_bin_63425_contig_133388_1991_420 or mca_mca_bin_63425_contig_167499_1634_54.